One subsystem of ec042 (PaulineGHG/aucomana), a genome-scale metabolic model of an organism or community that the file does not name: 4 reactions and 3 genes.

- L-glutamate + ATP -> γ-L-glutamyl 5-phosphate + ADP in the cytosol. glutamate 5-kinase, encoded by EC042_0303.
- γ-L-glutamyl 5-phosphate + NADPH + H+ -> NADP+ + L-glutamate-5-semialdehyde + phosphate in the cytosol. gamma-glutamyl phosphate reductase, encoded by EC042_0304.
- H+ + H2O + (S)-1-pyrroline-5-carboxylate <-> L-glutamate-5-semialdehyde in the cytosol. L-glutamate 5-semialdehyde dehydratase (spontaneous), no gene assigned.
- (S)-1-pyrroline-5-carboxylate + NAD(P)H + 2 H+ -> L-proline + NAD(P)+ in the cytosol. pyrroline-5-carboxylate reductase, encoded by EC042_0419.

Subsystem: L-proline biosynthesis I